EMBL GEMs Silanimonas lenta DSM 16282: Aromatic Compound degradation
Organism: Silanimonas lenta DSM 16282
6 reactions and 2 genes.
The model file names no subsystems; reactions are grouped by the subsystem or pathway that their identifiers have in BiGG, VMH, KEGG or MetaCyc, so a group may be only a fragment of its pathway.

reaction | equation | compartment | EC | gene rule | PMID
Benzoylsuccinyl-CoA thiolase | CoA + 4 H+ + O-Succinylbenzoyl-CoA <-> Succinyl-CoA + Benzoyl-CoA | cytosol | - | - | -
Succinyl:benzoate CoA transferase | 4 H+ + Succinyl-CoA + Benzoate <-> Succinate + Benzoyl-CoA | cytosol | - | WP_037412309.1 | -
Succinyl:4-hydroxybenzoate CoA transferase | 4-Hydroxybenzoate + Succinyl-CoA <-> Succinate + 4 hydroxybenoyl CoA | cytosol | - | WP_037412309.1 | -
Benzyl alcohol dehydrogenase | NAD+ + Benzyl alcohol <-> H+ + NADH + Benzaldehyde | cytosol | 1.1.1.90 | - | -
Benzaldehyde dehydrogenase | H2O + NAD+ + Benzaldehyde -> 2 H+ + NADH + Benzoate | cytosol | 1.2.1.29 | WP_028771131.1 | -
VNDH 2 | H2O + NAD+ + 4-Hydroxybenzaldehyde -> 4-Hydroxybenzoate + 2 H+ + NADH | cytosol | 1.2.1.64 | WP_028771131.1 | -